One subsystem of Lactobacillus plantarum strain RI-514 (Tjmoutinho/Lactobacillus), a genome-scale metabolic model of Lactiplantibacillus plantarum: 5 reactions and 5 genes.
The model file names no subsystems; reactions are grouped by the subsystem or pathway that their identifiers have in BiGG, VMH, KEGG or MetaCyc, so a group may be only a fragment of its pathway.

reaction | equation | compartment | EC | gene rule | PMID
L-cysteinylglycine dipeptidase | H2O + Cys-Gly ⇌ Glycine + L-Cysteine | cytosol | 3.4.11.1, 3.4.11.2, 3.4.11.23 | 1590_._383_._peg_._2937 or 1590_._383_._peg_._617 | -
gamma-L-Glutamyl-L-cysteine:glycine ligase (ADP-forming) | ATP + Glycine + gamma-Glutamylcysteine → ADP + Phosphate + GSH + H+ | cytosol | 6.3.2.3 | 1590_._383_._peg_._1881 | -
Glutathione:hydrogen-peroxide oxidoreductase | H2O2 + 2 GSH → 2 H2O + Oxidized glutathione | cytosol | 1.11.1.9 | 1590_._383_._peg_._2970 or 1590_._383_._peg_._2970 | -
Thiosulfate:thiol sulfurtransferase | 2 GSH + H2S2O3 ⇌ H+ + Sulfite + Oxidized glutathione + H2S | cytosol | 2.8.1.3 | 1590_._383_._peg_._1074 | -
L-Glutamate:L-cysteine gamma-ligase (ADP-forming) | ATP + L-Glutamate + L-Cysteine → ADP + Phosphate + H+ + gamma-Glutamylcysteine | cytosol | 6.3.2.2 | 1590_._383_._peg_._1881 | -

Subsystem: Glutathione metabolism